AGORA2 Bacillus mycoides BtB2 4: Purine synthesis
Organism: Bacillus mycoides BtB2 4
11 reactions and 12 genes.

1. adenylsuccinate lyase (ADSL1r), EC 4.3.2.2
   N6-(1,2-Dicarboxyethyl)-AMP <=> AMP + Fumarate  (cytosol)
   Genes: Bacillus_mycoides_BtB2_4__.RAST.CDS.208

2. adenylosuccinate lyase (ADSL2r), EC 4.3.2.2
   (S)-2-[5-Amino-1-(5-phospho-D-ribosyl)imidazole-4-carboxamido]succinate <=> 5-Amino-1-(5-Phospho-D-ribosyl)imidazole-4-carboxamide + Fumarate  (cytosol)
   Genes: Bacillus_mycoides_BtB2_4__.RAST.CDS.208

3. Phosphoribosylaminoimidazolecarboxamide Formyltransferase (AICART), EC 2.1.2.3
   10-Formyltetrahydrofolate + 5-Amino-1-(5-Phospho-D-ribosyl)imidazole-4-carboxamide <=> 5-Formamido-1-(5-phospho-D-ribosyl)imidazole-4-carboxamide + 5,6,7,8-Tetrahydrofolate  (cytosol)
   Genes: 1053197.3.211_12.peg

4. IMP Cyclohydrolase (IMPC), EC 2.1.2.3, 3.5.4.10
   Water + IMP <=> 5-Formamido-1-(5-phospho-D-ribosyl)imidazole-4-carboxamide  (cytosol)
   Genes: 1053197.3.211_12.peg

5. Glutamine Phosphoribosyldiphosphate Amidotransferase (GLUPRT), EC 2.4.2.14
   L-glutamine + Water + 5-Phospho-alpha-D-ribose 1-diphosphate => L-glutamate + Diphosphate + 5-Phospho-beta-D-ribosylamine  (cytosol)
   Genes: 1053197.3.208.peg

6. phosphoribosylglycinamide synthetase (PRAGS), EC 6.3.4.13
   ATP + Glycine + 5-Phospho-beta-D-ribosylamine => ADP + N1-(5-Phospho-D-ribosyl)glycinamide + proton + hydrogenphosphate  (cytosol)
   Genes: 1053197.3.212.peg

7. phosphoribosylglycinamide formyltransferase, irreversible (GARFTi), EC 2.1.2.2
   10-Formyltetrahydrofolate + N1-(5-Phospho-D-ribosyl)glycinamide => N2-Formyl-N1-(5-phospho-D-ribosyl)glycinamide + proton + 5,6,7,8-Tetrahydrofolate  (cytosol)
   Genes: 1053197.3.210_3.peg

8. Phosphoribosylformylglycinamidine Synthase (PRFGS), EC 6.3.5.3
   ATP + N2-Formyl-N1-(5-phospho-D-ribosyl)glycinamide + L-glutamine + Water => ADP + 2-(Formamido)-N1-(5-phospho-D-ribosyl)acetamidine + L-glutamate + proton + hydrogenphosphate  (cytosol)
   Genes: 1053197.3.205_7.peg or 1053197.3.206_6.peg or 1053197.3.207_5.peg

9. phosphoribosylaminoimidazole synthase (PRAIS), EC 6.3.3.1
   ATP + 2-(Formamido)-N1-(5-phospho-D-ribosyl)acetamidine => ADP + 5-amino-1-(5-phospho-D-ribosyl)imidazole + 2 proton + hydrogenphosphate  (cytosol)
   Genes: 1053197.3.209_8.peg

10. Phosphoribosylaminoimidazole carboxylase (AIRC4), EC 4.1.1.21
   5-amino-1-(5-phospho-D-ribosyl)imidazole + ATP + Bicarbonate => 5-amino-1-(5-phospho-D-ribosyl)imidazole-4-carboxylate + ADP + proton + hydrogenphosphate  (cytosol)
   Genes: 1053197.3.201_22.peg or 1053197.3.202_9.peg

11. phosphoribosylaminoimidazolesuccinocarboxamide synthase (PRASCSi), EC 6.3.2.6
   5-amino-1-(5-phospho-D-ribosyl)imidazole-4-carboxylate + L-aspartate + ATP => (S)-2-[5-Amino-1-(5-phospho-D-ribosyl)imidazole-4-carboxamido]succinate + ADP + proton + hydrogenphosphate  (cytosol)
   Genes: 1053197.3.204_10.peg

Genes: Bacillus_mycoides_BtB2_4__.RAST.CDS.208, 1053197.3.211_12.peg, 1053197.3.201_22.peg, 1053197.3.202_9.peg, 1053197.3.210_3.peg, 1053197.3.208.peg, 1053197.3.212.peg, 1053197.3.209_8.peg, 1053197.3.204_10.peg, 1053197.3.205_7.peg, 1053197.3.206_6.peg, 1053197.3.207_5.peg